One subsystem of KBase model GCF_000511305.1, a genome-scale metabolic model of Rhodococcus pyridinivorans SB3094: 6 reactions and 5 genes.
The model file names no subsystems; reactions are grouped by the subsystem or pathway that their identifiers have in BiGG, VMH, KEGG or MetaCyc, so a group may be only a fragment of its pathway.

1. 5-carboxymethyl-2-hydroxymuconic-semialdehyde:NAD+ oxidoreductase, EC 1.1.1.312, 1.2.1.45, 1.2.1.60
   H2O + NAD + 5-Carboxymethyl-2-hydroxymuconic semialdehyde -> NADH + 2 H+ + 5-Carboxymethyl-2-hydroxymuconate  (cytosol)
   Genes: Y013_RS12160

2. 3-Hydroxyphenylacetate,NADH:oxygen oxidoreductase (3-hydroxylating), EC 1.14.13.3, 1.14.14.9
   NADH + O2 + H+ + 3-Hydroxyphenylacetate -> H2O + NAD + Homoprotocatechuate  (cytosol)
   Genes: Y013_RS12180 and Y013_RS13165

3. rxn02883, EC 4.2.1.-
   2,4-Dihydroxyhept-2-enedioate -> H2O + 2-Oxohept-3-enedioate  (cytosol)
   Genes: Y013_RS12215

4. 4-hydroxyphenylacetate,NADH:oxygen oxidoreductase (3-hydroxylating), EC 1.14.13.3, 1.14.14.9
   NADH + O2 + H+ + 4-Hydroxyphenylacetate -> H2O + NAD + Homoprotocatechuate  (cytosol)
   Genes: Y013_RS12180 and Y013_RS13165

5. 5-Oxopent-3-ene-1,2,5-tricarboxylate carboxy-lyase, EC 4.1.1.68
   H+ + 5-Carboxy-2-oxohept-3-enedioate -> CO2 + 2-Hydroxyhepta-2,4-dienedioate  (cytosol)
   Genes: Y013_RS06490

6. rxn02885, EC 5.3.2.M1, 5.3.3.-
   2-Hydroxyhepta-2,4-dienedioate -> 2-Oxohept-3-enedioate  (cytosol)
   Genes: Y013_RS06490

Subsystem: Tyrosine metabolism